One subsystem of AGORA2 Escherichia coli M863, a genome-scale metabolic model of Escherichia coli M863, version 2.01: 9 reactions and 21 genes.

1. N-acetylglutamate synthase, EC 2.3.1.1
   Acetyl-CoA + L-glutamate => N-acetyl-L-glutamate(2-) + Coenzyme A + proton  (cytosol)
   Genes: 656420.3.1993_1.peg

2. Acetylornithine deacetylase, reversible, EC 3.5.1.14, 3.5.1.16
   N(2)-acetyl-L-ornithine + Water <=> Acetate + Ornithine  (cytosol)
   Genes: 656420.3.1809_14.peg or 656420.3.200_10.peg or 656420.3.2556_8.peg or 656420.3.4221_14.peg

3. Glycine Amidinotransferase, Cytosolic, EC 2.1.4.1
   L-arginine + Glycine <=> guanidinoacetic acid + Ornithine  (cytosol)
   Genes: ERJG_RS17225 or ERJG_RS19295 or ERJG_RS05195 or WP_001003725.1 or ERJG_RS02735

4. ornithine carbamoyltransferase, EC 2.1.3.3
   Carbamoyl phosphate + Ornithine <=> L-citrulline + proton + hydrogenphosphate  (cytosol)
   Genes: 656420.3.3273_21.peg

5. Ornithine Decarboxylase, EC 4.1.1.17
   proton + Ornithine => Carbon dioxide + Putrescine  (cytosol)
   Genes: (WP_024166238.1 or ERJG_RS13760 or ERJG_RS17940 or WP_001354965.1) or (ERJG_RS14410 or WP_001120735.1)

6. Spermidine Synthase, EC 2.5.1.16
   S-Adenosylmethioninamine + Putrescine => 5-Methylthioadenosine + proton + Spermidine  (cytosol)
   Genes: ERJG_RS05735 or WP_000818397.1

7. N-acetyl-g-glutamyl-phosphate reductase, EC 1.2.1.38
   2-acetamido-5-oxopentanoate + Nicotinamide adenine dinucleotide phosphate + hydrogenphosphate <=> N-acetyl-L-gamma-glutamyl phosphate(3-) + proton + Nicotinamide adenine dinucleotide phosphate - reduced  (cytosol)
   Genes: 656420.3.4610_5.peg

8. L-Glutamate 5-Semialdehyde Dehydratase (Spontaneous)
   L-Glutamate 5-semialdehyde => 1-Pyrroline-5-carboxylate + Water + proton  (cytosol)

9. L-Glutamine:Pyruvate Aminotransferase, EC 2.6.1.15
   L-glutamine + Pyruvate => 2-oxoglutaramate + L-alanine  (cytosol)
   Genes: WP_000069210.1

Genes: 656420.3.1993_1.peg, 656420.3.1809_14.peg, 656420.3.200_10.peg, 656420.3.2556_8.peg, 656420.3.4221_14.peg, 656420.3.4610_5.peg, ERJG_RS17225, ERJG_RS19295, ERJG_RS05195, WP_001003725.1, ERJG_RS02735, 656420.3.3273_21.peg, WP_024166238.1, ERJG_RS13760, ERJG_RS17940, WP_001354965.1, ERJG_RS14410, WP_001120735.1, ERJG_RS05735, WP_000818397.1, WP_000069210.1

Subsystem: Urea cycle